paraoxon degradation in an organism or community that the file does not name
Subsystem of SGB_006 (petemeng/metagenomics-best-practices), a genome-scale metabolic model of an organism or community that the file does not name. It holds 3 reactions and 1 gene.

1. rxn03721 (rxn03721_c0), EC 3.1.8.1
   H2O + DNTP ⇌ H+ + PNP + DETP  (cytosol)
   Genes: SGB_006__k141_11531_12

2. rxn03837 (rxn03837_c0), EC 3.1.8.1
   H2O + Paraoxon ⇌ H+ + PNP + Diethylphosphoric acid  (cytosol)
   Genes: SGB_006__k141_11531_12

3. rxn11584 (rxn11584_c0), EC 3.1.8.1
   H2O + Aryl dialkyl phosphate ⇌ H+ + Phenol + Dialkyl phosphate  (cytosol)
   Genes: SGB_006__k141_11531_12